Purine synthesis in Aggregatibacter aphrophilus NJ8700
Subsystem of AGORA 1.03 Aggregatibacter aphrophilus NJ8700, a genome-scale metabolic model of Aggregatibacter aphrophilus NJ8700. It holds 12 reactions and 12 genes.

reaction | equation | compartment | EC | gene rule | PMID
adenylsuccinate lyase | N6-(1,2-Dicarboxyethyl)-AMP <-> AMP + Fumarate | cytosol | 4.3.2.2 | 634176.4.peg.1533 | -
adenylosuccinate lyase | (S)-2-[5-Amino-1-(5-phospho-D-ribosyl)imidazole-4-carboxamido]succinate <-> 5-Amino-1-(5-Phospho-D-ribosyl)imidazole-4-carboxamide + Fumarate | cytosol | 4.3.2.2 | 634176.4.peg.1533 | -
Phosphoribosylaminoimidazolecarboxamide Formyltransferase | 10-Formyltetrahydrofolate + 5-Amino-1-(5-Phospho-D-ribosyl)imidazole-4-carboxamide <-> 5-Formamido-1-(5-phospho-D-ribosyl)imidazole-4-carboxamide + 5,6,7,8-Tetrahydrofolate | cytosol | 2.1.2.3 | 634176.4.peg.1246 | -
IMP Cyclohydrolase | H2O + IMP <-> 5-Formamido-1-(5-phospho-D-ribosyl)imidazole-4-carboxamide | cytosol | 2.1.2.3, 3.5.4.10 | 634176.4.peg.1246 | -
Glutamine Phosphoribosyldiphosphate Amidotransferase | L-glutamine + H2O + 5-Phospho-alpha-D-ribose 1-diphosphate -> L-glutamate(1-) + Diphosphate + 5-Phospho-beta-D-ribosylamine | cytosol | 2.4.2.14 | 634176.4.peg.892 | -
phosphoribosylglycinamide synthetase | ATP + Glycine + 5-Phospho-beta-D-ribosylamine -> ADP + N1-(5-Phospho-D-ribosyl)glycinamide + H+ + phosphate | cytosol | - | 634176.4.peg.1245 | -
phosphoribosylglycinamide formyltransferase, irreversible | 10-Formyltetrahydrofolate + N1-(5-Phospho-D-ribosyl)glycinamide -> N2-Formyl-N1-(5-phospho-D-ribosyl)glycinamide + H+ + 5,6,7,8-Tetrahydrofolate | cytosol | - | 634176.4.peg.1649 or 634176.4.peg.1789 | -
Phosphoribosylformylglycinamidine Synthase | ATP + N2-Formyl-N1-(5-phospho-D-ribosyl)glycinamide + L-glutamine + H2O -> ADP + 2-(Formamido)-N1-(5-phospho-D-ribosyl)acetamidine + L-glutamate(1-) + H+ + phosphate | cytosol | 6.3.5.3 | 634176.4.peg.1379 | -
phosphoribosylaminoimidazole synthase | ATP + 2-(Formamido)-N1-(5-phospho-D-ribosyl)acetamidine -> ADP + 5-amino-1-(5-phospho-D-ribosyl)imidazole + 2 H+ + phosphate | cytosol | 6.3.3.1 | 634176.4.peg.1648 | -
Phosphoribosylaminoimidazole carboxylase | 5-amino-1-(5-phospho-D-ribosyl)imidazole + ATP + Bicarbonate -> 5-amino-1-(5-phospho-D-ribosyl)imidazole-4-carboxylate + ADP + H+ + phosphate | cytosol | - | 634176.4.peg.732 or 634176.4.peg.733 | -
phosphoribosylaminoimidazolesuccinocarboxamide synthase | 5-amino-1-(5-phospho-D-ribosyl)imidazole-4-carboxylate + L-aspartate(1-) + ATP -> (S)-2-[5-Amino-1-(5-phospho-D-ribosyl)imidazole-4-carboxamido]succinate + ADP + H+ + phosphate | cytosol | 6.3.2.6 | 634176.4.peg.396 | -
GAR transformylase-T | ATP + Formate + N1-(5-Phospho-D-ribosyl)glycinamide -> ADP + N2-Formyl-N1-(5-phospho-D-ribosyl)glycinamide + H+ + phosphate | cytosol | 2.1.2, 2.1.2.- | g.2675.peg.125 | -

Genes: 634176.4.peg.1533, 634176.4.peg.1246, 634176.4.peg.732, 634176.4.peg.733, 634176.4.peg.1649, 634176.4.peg.1789, g.2675.peg.125, 634176.4.peg.892, 634176.4.peg.1245, 634176.4.peg.1648, 634176.4.peg.396, 634176.4.peg.1379